A KEGG organism pathway
Organism: Dyella sp. M7H15-1 (Prokaryotes > Bacteria > other Gammaproteobacteria > Dyella)
Genes are placed on KEGG's reference pathway by orthology. The organism may not use every step.

Reaction sequence 1 (genes listed for only part of it)
(1) Dimethylallyl diphosphate + Isopentenyl diphosphate => Geranyl diphosphate. Dimethylallyl diphosphate + Isopentenyl diphosphate <=> Diphosphate + Geranyl diphosphate (R01658, EC 2.5.1.1). Catalysed by farnesyl diphosphate synthase: EO087_12850.
(2) Geranyl diphosphate + Isopentenyl diphosphate => trans,trans-Farnesyl diphosphate. Geranyl diphosphate + Isopentenyl diphosphate <=> Diphosphate + trans,trans-Farnesyl diphosphate (R02003, EC 2.5.1.10). Catalysed by farnesyl diphosphate synthase: EO087_12850.
(3) trans,trans-Farnesyl diphosphate + Isopentenyl diphosphate => Geranylgeranyl diphosphate. Reaction R02061. No gene is listed for this step.

Reaction sequence 2 (genes listed for only part of it)
(1) Acetyl-CoA <=> Acetoacetyl-CoA. 2 Acetyl-CoA <=> CoA + Acetoacetyl-CoA (R00238, EC 2.3.1.9). Catalysed by acetyl-CoA C-acetyltransferase: EO087_12130, EO087_15920.
(2) Acetoacetyl-CoA + Acetyl-CoA => (S)-3-Hydroxy-3-methylglutaryl-CoA. (S)-3-Hydroxy-3-methylglutaryl-CoA + CoA <=> Acetyl-CoA + H2O + Acetoacetyl-CoA (R01978, EC 2.3.3.10). Catalysed by hydroxymethylglutaryl-CoA synthase: EO087_11430.
(3) (S)-3-Hydroxy-3-methylglutaryl-CoA => (R)-Mevalonate. Reaction R02082. No gene is listed for this step.
(4) (R)-Mevalonate => (R)-5-Phosphomevalonate. Reaction R02245. No gene is listed for this step.
(5) (R)-5-Phosphomevalonate => (R)-5-Diphosphomevalonate. ATP + (R)-5-Phosphomevalonate <=> ADP + (R)-5-Diphosphomevalonate (R03245, EC 2.7.4.2). Catalysed by phosphomevalonate kinase: EO087_12935.
(6) (R)-5-Diphosphomevalonate => Isopentenyl diphosphate. ATP + (R)-5-Diphosphomevalonate <=> ADP + Orthophosphate + Isopentenyl diphosphate + CO2 (R01121, EC 4.1.1.33). Catalysed by diphosphomevalonate decarboxylase: mvaD (EO087_12930).
(7) Isopentenyl diphosphate <=> Dimethylallyl diphosphate (R01123, EC 5.3.3.2). Catalysed by isopentenyl-diphosphate Delta-isomerase: EO087_12945.

Further reactions
- (S)-3-Hydroxy-3-methylglutaryl-CoA <=> (R)-Mevalonate. (R)-Mevalonate + CoA + 2 NAD+ <=> (S)-3-Hydroxy-3-methylglutaryl-CoA + 2 NADH + 2 H+ (R02081, EC 1.1.1.88). Catalysed by hydroxymethylglutaryl-CoA reductase: EO087_12940.
- D-Glyceraldehyde 3-phosphate + Pyruvate <=> 1-Deoxy-D-xylulose 5-phosphate. Pyruvate + D-Glyceraldehyde 3-phosphate <=> 1-Deoxy-D-xylulose 5-phosphate + CO2 (R05636, EC 2.2.1.7). Catalysed by 1-deoxy-D-xylulose-5-phosphate synthase: dxs (EO087_04585).
- trans,trans-Farnesyl diphosphate => di-trans,poly-cis-Undecaprenyl diphosphate. trans,trans-Farnesyl diphosphate + 8 Isopentenyl diphosphate <=> di-trans,poly-cis-Undecaprenyl diphosphate + 8 Diphosphate (R06447, EC 2.5.1.31). Catalysed by undecaprenyl diphosphate synthase: uppS (EO087_05515).
- trans,trans-Farnesyl diphosphate => all-trans-Octaprenyl diphosphate. trans,trans-Farnesyl diphosphate + 5 Isopentenyl diphosphate <=> all-trans-Octaprenyl diphosphate + 5 Diphosphate (R09248, EC 2.5.1.90). Catalysed by octaprenyl-diphosphate synthase: EO087_08785.

This pathway is Terpenoid backbone biosynthesis - Dyella sp. M7H15-1.
KEGG pathway dye00900
Class: Metabolism > Metabolism of terpenoids and polyketides

Modules complete in this genome
- C10-C20 isoprenoid biosynthesis, bacteria (M00364)
